One subsystem of iMM904_peroxisome_gpd1-updated_fbc2 (silicolife/yeastchassis), a genome-scale metabolic model of Saccharomyces cerevisiae S288C: 10 reactions and 11 genes.

1. fructose bisphosphatase, EC 3.1.3.11
   D Fructose 1 6 bisphosphate + H2O -> D Fructose 6 phosphate + Phosphate  (cytosol)
   Genes: FBP1

2. Isocitrate lyase, EC 4.1.3.1
   Isocitrate -> Glyoxylate + Succinate  (cytosol)
   Genes: ICL1

3. malate synthase, EC 4.1.3.2
   Acetyl CoA + Glyoxylate + H2O -> Coenzyme A + H + L Malate  (peroxisome)
   Genes: DAL7 or MLS1

4. 2 methylcitrate synthase, EC 4.1.3.31
   H2O + Oxaloacetate + Propanoyl CoA -> 2 Methylcitrate + Coenzyme A + H  (mitochondria)
   Genes: CIT3

5. aconitase mitochondrial, EC 4.2.1.3
   2 Methylcitrate <-> methylisocitrate  (mitochondria)
   Genes: PDH1

6. methylisocitrate lyase, EC 4.1.3.30
   methylisocitrate -> Pyruvate + Succinate  (mitochondria)
   Genes: ICL2

7. malic enzyme NAD mitochondrial, EC 1.1.1.38
   L Malate + Nicotinamide adenine dinucleotide -> CO2 + Nicotinamide adenine dinucleotide reduced + Pyruvate  (mitochondria)
   Genes: MAE1

8. malic enzyme NADP mitochondrial, EC 1.1.1.40
   L Malate + Nicotinamide adenine dinucleotide phosphate -> CO2 + Nicotinamide adenine dinucleotide phosphate reduced + Pyruvate  (mitochondria)
   Genes: MAE1

9. pyruvate carboxylase, EC 6.4.1.1
   ATP + Bicarbonate + Pyruvate -> ADP + H + Oxaloacetate + Phosphate  (cytosol)
   Genes: PYC2 or PYC1

10. phosphoenolpyruvate carboxykinase, EC 4.1.1.49
   ATP + Oxaloacetate -> ADP + CO2 + Phosphoenolpyruvate  (cytosol)
   Genes: PCK1

Genes: PDH1, FBP1, ICL1, DAL7, MLS1, ICL2, CIT3, MAE1, PYC2, PYC1, PCK1

Subsystem: Anaplerotic reactions